Pathway: Biosynthesis of nucleotide sugars - Rickettsiales bacterium Ac37b
KEGG pathway rbt01250
Organism: Rickettsiales bacterium Ac37b (Prokaryotes > Bacteria > Alphaproteobacteria > unclassified Rickettsiales)
Derived from the reference map by orthology, which does not show that the pathway is active here.
Class: Pathway map

UDP-MurNAc biosynthesis, Fru-6P => UDP-MurNAc (module M00995, complete in this genome)
1. D-Fructose 6-phosphate => D-Glucosamine 6-phosphate. L-Glutamine + D-Fructose 6-phosphate <=> L-Glutamate + D-Glucosamine 6-phosphate (R00768, EC 2.6.1.16). Catalysed by glutamine---fructose-6-phosphate transaminase (isomerizing): glmS (NOVO_05905).
2. D-Glucosamine 6-phosphate => alpha-D-Glucosamine 1-phosphate. alpha-D-Glucosamine 1-phosphate <=> D-Glucosamine 6-phosphate (R02060, EC 5.4.2.10). Catalysed by phosphoglucosamine mutase: glmM (NOVO_05045).
3. alpha-D-Glucosamine 1-phosphate => N-Acetyl-alpha-D-glucosamine 1-phosphate. Acetyl-CoA + alpha-D-Glucosamine 1-phosphate <=> CoA + N-Acetyl-alpha-D-glucosamine 1-phosphate (R05332, EC 2.3.1.157). Catalysed by bifunctional UDP-N-acetylglucosamine pyrophosphorylase / glucosamine-1-phosphate N-acetyltransferase: glmU (NOVO_05290).
4. N-Acetyl-alpha-D-glucosamine 1-phosphate => UDP-N-acetyl-alpha-D-glucosamine. UTP + N-Acetyl-alpha-D-glucosamine 1-phosphate <=> Diphosphate + UDP-N-acetyl-alpha-D-glucosamine (R00416, EC 2.7.7.23). Catalysed by bifunctional UDP-N-acetylglucosamine pyrophosphorylase / glucosamine-1-phosphate N-acetyltransferase: glmU.
5. UDP-N-acetyl-alpha-D-glucosamine => UDP-N-acetyl-3-(1-carboxyvinyl)-D-glucosamine. Phosphoenolpyruvate + UDP-N-acetyl-alpha-D-glucosamine <=> UDP-N-acetyl-3-(1-carboxyvinyl)-D-glucosamine + Orthophosphate (R00660, EC 2.5.1.7). Catalysed by UDP-N-acetylglucosamine 1-carboxyvinyltransferase: murA (NOVO_00750).
6. UDP-N-acetyl-3-(1-carboxyvinyl)-D-glucosamine => UDP-N-acetylmuramate. UDP-N-acetylmuramate + NAD+ <=> UDP-N-acetyl-3-(1-carboxyvinyl)-D-glucosamine + NADH + H+ (R03191, EC 1.3.1.98). Catalysed by UDP-N-acetylmuramate dehydrogenase: murB (NOVO_08250). Alternatively: UDP-N-acetylmuramate + NADP+ <=> UDP-N-acetyl-3-(1-carboxyvinyl)-D-glucosamine + NADPH + H+ (R03192, EC 1.3.1.98). Catalysed by UDP-N-acetylmuramate dehydrogenase: murB.

UDP-GlcA/GalA biosynthesis, UDP-Glc => UDP-GlcA => UDP-GalA (module M00999, complete in this genome)
1. UDP-glucose => UDP-glucuronate. UDP-glucose + H2O + 2 NAD+ <=> UDP-glucuronate + 2 NADH + 2 H+ (R00286, EC 1.1.1.22). Catalysed by UDPglucose 6-dehydrogenase: ywqF (NOVO_02840).
2. UDP-glucuronate <=> UDP-D-galacturonate (R01385, EC 5.1.3.6). Catalysed by UDP-glucuronate 4-epimerase: rfbB (NOVO_02270).

GDP-D-Rha4N biosynthesis, Fru-6P => GDP-D-Rha4N (module M01006, partly present)
1. D-Fructose 6-phosphate <=> D-Mannose 6-phosphate. D-Mannose 6-phosphate <=> D-Fructose 6-phosphate (R00772, EC 5.3.1.8). Catalysed by mannose-1-phosphate guanylyltransferase / mannose-6-phosphate isomerase: algA (NOVO_04940).
2. D-Mannose 6-phosphate => D-Mannose 1-phosphate. Reaction R01818. No gene is listed for this step.
3. D-Mannose 1-phosphate => GDP-mannose. GTP + D-Mannose 1-phosphate <=> Diphosphate + GDP-mannose (R00885, EC 2.7.7.13). Catalysed by mannose-1-phosphate guanylyltransferase / mannose-6-phosphate isomerase: algA.
4. GDP-mannose => GDP-4-dehydro-6-deoxy-D-mannose. GDP-mannose <=> GDP-4-dehydro-6-deoxy-D-mannose + H2O (R00888, EC 4.2.1.47). Catalysed by GDPmannose 4,6-dehydratase: gmd (NOVO_09400).
5. GDP-4-dehydro-6-deoxy-D-mannose => GDP-4-amino-4,6-dideoxy-alpha-D-mannose. GDP-4-amino-4,6-dideoxy-alpha-D-mannose + 2-Oxoglutarate <=> GDP-4-dehydro-6-deoxy-D-mannose + L-Glutamate (R10460, EC 2.6.1.102). Catalysed by perosamine synthetase: arnB_2 (NOVO_09405).

CMP-KDO biosynthesis, ribulose-5P => CMP-KDO (module M00063, partly present)
1. D-Ribulose 5-phosphate => D-Arabinose 5-phosphate. D-Arabinose 5-phosphate <=> D-Ribulose 5-phosphate (R01530, EC 5.3.1.13). Catalysed by arabinose-5-phosphate isomerase: kdsD (NOVO_03865).
2. D-Arabinose 5-phosphate => 3-Deoxy-D-manno-octulosonate 8-phosphate. 3-Deoxy-D-manno-octulosonate 8-phosphate + Orthophosphate <=> Phosphoenolpyruvate + D-Arabinose 5-phosphate + H2O (R03254, EC 2.5.1.55). Catalysed by 2-dehydro-3-deoxyphosphooctonate aldolase (KDO 8-P synthase): kdsA (NOVO_06450).
3. 3-Deoxy-D-manno-octulosonate 8-phosphate => 3-Deoxy-D-manno-octulosonate. Reaction R03350. No gene is listed for this step.
4. 3-Deoxy-D-manno-octulosonate => CMP-3-deoxy-D-manno-octulosonate. CTP + 3-Deoxy-D-manno-octulosonate <=> Diphosphate + CMP-3-deoxy-D-manno-octulosonate (R03351, EC 2.7.7.38). Catalysed by 3-deoxy-manno-octulosonate cytidylyltransferase (CMP-KDO synthetase): kdsB (NOVO_08480).

dTDP-L-Rha biosynthesis, Glc-1P => dTDP-L-Rha (module M00793, partly present)
1. D-Glucose 1-phosphate => dTDP-glucose. dTTP + D-Glucose 1-phosphate <=> Diphosphate + dTDP-glucose (R02328, EC 2.7.7.24). Catalysed by glucose-1-phosphate thymidylyltransferase: rmlA (NOVO_01855).
2. dTDP-glucose => dTDP-4-oxo-6-deoxy-D-glucose. dTDP-glucose <=> dTDP-4-oxo-6-deoxy-D-glucose + H2O (R06513, EC 4.2.1.46). Catalysed by dTDP-glucose 4,6-dehydratase: rffG (NOVO_04740).
3. dTDP-4-oxo-6-deoxy-D-glucose => dTDP-4-dehydro-beta-L-rhamnose. Reaction R06514. No gene is listed for this step.
4. dTDP-4-dehydro-beta-L-rhamnose => dTDP-L-rhamnose. Reaction R02777. No gene is listed for this step.

UDP-MurNAc biosynthesis, anhMurNAc => UDP-MurNAc (module M00996, partly present)
1. 1,6-Anhydro-N-acetyl-beta-muramate => N-Acetylmuramic acid 6-phosphate. ATP + 1,6-Anhydro-N-acetyl-beta-muramate + H2O <=> ADP + N-Acetylmuramic acid 6-phosphate (R12755, EC 2.7.1.170). Catalysed by anhydro-N-acetylmuramic acid kinase: anmK (NOVO_04335).
2. N-Acetylmuramic acid 6-phosphate => N-Acetylmuramate. Reaction R11785. No gene is listed for this step.
3. N-Acetylmuramate => N-Acetylmuramic acid alpha-1-phosphate. Reaction R11024. No gene is listed for this step.
4. N-Acetylmuramic acid alpha-1-phosphate => UDP-N-acetylmuramate. N-Acetylmuramic acid alpha-1-phosphate + UTP <=> UDP-N-acetylmuramate + Diphosphate (R11025, EC 2.7.7.99). Catalysed by N-acetyl-alpha-D-muramate 1-phosphate uridylyltransferase: NOVO_04485.

Further reactions
D-Glucose 1-phosphate => UDP-glucose. UTP + D-Glucose 1-phosphate <=> Diphosphate + UDP-glucose (R00289, EC 2.7.7.9). Catalysed by UTP--glucose-1-phosphate uridylyltransferase: gtaB (NOVO_02845).
alpha-D-Glucose 6-phosphate <=> D-Fructose 6-phosphate (R13199, EC 5.3.1.9). Catalysed by glucose-6-phosphate isomerase: pgi (NOVO_04745).

Modules complete in this genome
UDP-GlcNAc biosynthesis, prokaryotes, Fru-6P => UDP-GlcNAc (M00909)
UDP-MurNAc biosynthesis, Fru-6P => UDP-MurNAc (M00995)
UDP-GlcA/GalA biosynthesis, UDP-Glc => UDP-GlcA => UDP-GalA (M00999)
